AGORA2 Ralstonia pickettii 12D: Fructose and mannose metabolism
Organism: Ralstonia pickettii 12D
5 reactions and 7 genes.

1. D-Fructose 1-Phosphate D-Glyceraldehyde-3-Phosphate-Lyase (FBA2), EC 4.1.2.13
   D-Fructose 1-phosphate <-> Dihydroxyacetone phosphate + D-Glyceraldehyde  (cytosol)
   Genes: RPIC12D_RS02395
   Rhea 30854; KEGG R02568; MetaNetX MNXR99460

2. Hexokinase (D-Mannose:ATP) (HEX4), EC 2.7.1.1, 2.7.1.7
   ATP + D-Mannose -> ADP + H+ + D-Mannose 6-phosphate  (cytosol)
   Rhea 11031; KEGG R01326; MetaNetX MNXR95795

3. Mannose-6-Phosphate Isomerase (MAN6PI), EC 5.3.1.8
   D-Mannose 6-phosphate <-> D-Fructose 6-phosphate  (cytosol)
   Genes: RPIC12D_RS02195 or RPIC12D_RS15010 or RPIC12D_RS23140 or RPIC12D_RS06220
   KEGG R01819; MetaNetX MNXR101382

4. Phosphomannomutase (PMANM), EC 5.4.2.8
   D-Mannose 1-phosphate <-> D-Mannose 6-phosphate  (cytosol)
   Genes: RPIC12D_RS02985
   Rhea 11143; KEGG R01818; MetaNetX MNXR101729

5. Hexokinase (D-Fructose:ATP) (HEX7), EC 2.7.1.1, 2.7.1.4
   ATP + D-Fructose -> ADP + D-Fructose 6-phosphate + H+  (cytosol)
   Genes: RPIC12D_RS21180
   KEGG R00867; MetaNetX MNXR100614